ROS detoxification in Enterococcus faecalis TX0043
Subsystem of AGORA2 Enterococcus faecalis TX0043, a genome-scale metabolic model of Enterococcus faecalis TX0043, version 2.01. It holds 3 reactions and 7 genes.

- 2 H+ + 2 superoxide → Hydrogen peroxide + O2 in the cytosol. Superoxide Dismutase (EC 1.15.1.1), encoded by HMPREF9503_RS15185.
- Hydrogen peroxide + Reduced thioredoxin → 2 H2O + Oxidized thioredoxin in the cytosol. hydrogen peroxide reductase (thioredoxin) (EC 1.11.1.7), encoded by WP_002358132.1 or HMPREF9503_RS11085 or WP_002361283.1.
- 2 Hydrogen peroxide → 2 H2O + O2 in the cytosol. Hydrogen-Peroxide:Hydrogen-Peroxide Oxidoreductase Ec:1.11.1.6, encoded by (HMPREF9503_RS10470 or HMPREF9503_RS09425 or WP_002357549.1) or (WP_002357549.1 or HMPREF9503_RS09425 or HMPREF9503_RS10470).